Pathway: Ribosome - Taylorella asinigenitalis 14/45
KEGG pathway tat03010
Organism: Taylorella asinigenitalis 14/45 (Prokaryotes > Bacteria > Betaproteobacteria > Taylorella)
Genes are placed on KEGG's reference pathway by orthology. The organism may not use every step.
Class: Genetic Information Processing > Translation

Genes
rpsA (KUM_0414): 30s ribosomal protein S1 [K02945]
rpsB (KUM_0104): 30S ribosomal protein S2 [K02967]
rpsC (KUM_1137): 30S ribosomal protein S3 [K02982]
rpsD (KUM_0179): 30S ribosomal protein S4 [K02986]
rpsE (KUM_0186): 30S ribosomal protein S5 [K02988]
rpsF (KUM_0294): 30S ribosomal protein S6 [K02990]
rpsG (KUM_1145): 30S ribosomal protein S7 [K02992]
rpsH (KUM_0189): 30S ribosomal protein S8 [K02994]
rpsI (KUM_1017): 30S ribosomal protein S9 [K02996]
rpsJ (KUM_1415): 30S ribosomal protein S10 [K02946]
rpsK (KUM_0180): 30S ribosomal protein S11 [K02948]
rpsL (KUM_1146): 30S ribosomal protein S12 [K02950]
rpsM (KUM_0181): 30S ribosomal protein S13 [K02952]
rpsN (KUM_0190): 30S ribosomal protein S14 [K02954]
rpsO (KUM_0344): 30S ribosomal protein S15 [K02956]
rpsP (KUM_0882): 30S ribosomal protein S16 [K02959]
rpsQ (KUM_1140): 30S ribosomal protein S17 [K02961]
rpsR (KUM_0292): 30S ribosomal protein S18 [K02963]
rpsS (KUM_1135): 30S ribosomal protein S19 [K02965]
rpsT (KUM_0136): 30S ribosomal protein S20 [K02968]
rpsU (KUM_0787): 30S ribosomal protein S21 [K02970]
rplA (KUM_1167): 50S ribosomal protein L1 [K02863]
rplB (KUM_1134): 50S ribosomal protein L2 [K02886]
rplC (KUM_1131): 50S ribosomal protein L3 [K02906]
rplD (KUM_1132): 50S ribosomal protein L4 [K02926]
rplE (KUM_0191): 50S ribosomal protein L5 [K02931]
rplF (KUM_0188): 50S ribosomal protein L6 [K02933]
rplL (KUM_1165): 50S ribosomal protein L7/L12 [K02935]
rplI (KUM_0291): 50S ribosomal protein L9 [K02939]
rplJ (KUM_1166): 50S ribosomal protein L10 [K02864]
rplK (KUM_1168): 50S ribosomal protein L11 [K02867]
rplM (KUM_1016): 50S ribosomal protein L13 [K02871]
rplN (KUM_0193): 50S ribosomal protein L14 [K02874]
rplO (KUM_0184): 50S ribosomal protein L15 [K02876]
rplP (KUM_1138): 50S ribosomal protein L16 [K02878]
rplQ (KUM_0177): 50S ribosomal protein L17 [K02879]
rplR (KUM_0187): 50S ribosomal protein L18 [K02881]
rplS (KUM_0004): 50S ribosomal protein L19 [K02884]
rplT (KUM_0853): 50S ribosomal protein L20 [K02887]
rplU (KUM_1368): 50S ribosomal protein [K02888]
rplV (KUM_1136): 50S ribosomal protein L22 [K02890]
rplW (KUM_1133): 50S ribosomal protein L23 [K02892]
rplX (KUM_0192): 50S ribosomal protein L24 [K02895]
rplY (KUM_1276): 50S ribosomal protein L25 [K02897]
KUM_1367: ribosomal protein L27 [K02899]
rpmB (KUM_1174): 50S ribosomal protein L28 [K02902]
rpmC (KUM_1139): 50S ribosomal protein L29 [K02904]
rpmD (KUM_0185): 50S ribosomal protein L30 [K02907]
rpmE2 (KUM_1177): 50S ribosomal protein L31 type b [K02909]
rpmF (KUM_0562): 50S ribosomal protein L32 [K02911]
rpmG (KUM_1173): 50S ribosomal protein L33 [K02913]
rpmH (KUM_0905): 50S ribosomal protein L34 [K02914]
KUM_0854: 50S ribosomal protein L35 [K02916]
